Inositol phosphate metabolism in Yersinia pestis CO92
Subsystem of Yersinia pestis CO92 (ModelSEED/ProjectNotebooks), a genome-scale metabolic model of Yersinia pestis CO92. It holds 5 reactions and 4 genes.
The model file names no subsystems; reactions are grouped by the subsystem or pathway that their identifiers have in BiGG, VMH, KEGG or MetaCyc, so a group may be only a fragment of its pathway.

1. myo-Inositol 1-phosphate phosphahydrolase, EC 3.1.3.25
   H2O + Inositol 1-phosphate -> H+ + Phosphate + L-Inositol  (cytosol)
   Genes: peg_2919

2. myo-Inositol 4-phosphate phosphahydrolase, EC 3.1.3.25
   H2O + Inositol 4-phosphate -> H+ + Phosphate + L-Inositol  (cytosol)
   Genes: peg_2919

3. 2,4,6/3,5-Pentahydroxycyclohexanone hydro-lyase, EC 4.2.1.44
   2-Inosose -> H2O + DKDI  (cytosol)
   Genes: peg_2628

4. rxn12147, EC 3.7.1.-, 3.7.1.22
   H2O + DKDI -> H+ + 5-Deoxy glucuronic acid  (cytosol)
   Genes: peg_2622

5. rxn12146, EC 5.3.1.-
   5-Deoxy glucuronic acid <-> DKH  (cytosol)
   Genes: peg_2629